One subsystem of S1SBMLmodel (Benjamin-Reyes-S/MitoCore-curation-workflow), a genome-scale metabolic model of Homo sapiens: 5 reactions.

- Ethanol [external] -> Ethanol [cytosol]. ETOHt ethanol reversible transport, no gene assigned. Closed in the default model.
- H [external] + Butanoic acid [external] -> H [cytosol] + Butanoic acid [cytosol]. BUTt2r Butyrate transport via proton symport, reversible, no gene assigned. Closed in the default model.
- Glycerol [external] -> Glycerol [cytosol]. GLYCt glycerol transport via channel, no gene assigned.
- Creatine [cytosol] -> Creatine [external]. r0942 Creatine storage, no gene assigned. Closed in the default model.
- Phosphocreatine [cytosol] <-> Phosphocreatine [external]. r0942b MitoCore Phosphocreatine storage, no gene assigned.

Subsystem: Boundary conditions - alternative fuels